One subsystem of bin_134 (David-Lee86/min-com-choc), a genome-scale metabolic model of an organism or community that the file does not name: 3 reactions and 8 genes.

reaction | equation | compartment | EC | gene rule | PMID
Ethanol:NAD+ oxidoreductase | ethanol + NAD+ ⇌ acetaldehyde + NADH + H+ | cytosol | - | - | -
Acetaldehyde:NAD+ oxidoreductase | acetaldehyde + H2O + NAD+ → acetate + NADH + 2 H+ | cytosol | - | (bin_134_contig170_3797_4147_-) or (bin_134_contig20_2_256_+) or (bin_134_contig20_686_910_+) or (bin_134_contig170_3177_3755_-) or (bin_134_contig20_271_660_+) or (bin_134_contig170_2429_3094_-) or (bin_134_contig376_7684_8007_-) or (bin_134_contig376_8182_8448_-) | -
Acetate:CoA ligase (AMP-forming) | CoA + acetate + ATP ⇌ acetyl-CoA + diphosphate + AMP | cytosol | - | - | -

Genes: bin_134_contig170_3797_4147_-, bin_134_contig20_2_256_+, bin_134_contig20_686_910_+, bin_134_contig170_3177_3755_-, bin_134_contig20_271_660_+, bin_134_contig170_2429_3094_-, bin_134_contig376_7684_8007_-, bin_134_contig376_8182_8448_-

Subsystem: ethanol degradation II